AGORA2 Escherichia coli P0299483 1: Glycine, serine, alanine, and threonine metabolism
Organism: Escherichia coli P0299483 1
22 reactions and 27 genes.

reaction | equation | compartment | EC | gene rule | PMID
AACTOOR: Aminoacetone:Oxygen Oxidoreductase (Deaminating) (Flavin-Containing) | ammonioacetone + H2O + O2 -> Hydrogen peroxide + methylglyoxal + Ammonium | cytosol | 1.4.3.21, 1.4.3.4, 1.4.3.6 | ECP02994831_RS08435 | -
ASPKi: aspartate kinase, irreversible | L-aspartate + ATP -> 4-Phospho-L-aspartate + ADP | cytosol | - | 1125648.3.202.peg or 1125648.3.4539.peg or 1125648.3.4586.peg | -
ASAD: aspartate-semialdehyde dehydrogenase | L-Aspartate 4-semialdehyde + NADP+ + phosphate <-> 4-Phospho-L-aspartate + H+ + NADPH | cytosol | 1.2.1.11 | 1125648.3.2603_2.peg or 1125648.3.3947_2.peg | -
CHOLD: choline dehydrogenase | Choline + NAD+ -> betaine aldehyde + H+ + NADH | cytosol | 1.1.1.-, 1.1.1.1 | ECP02994831_RS02610 | -
BETALDHx: betaine-aldehyde dehydrogenase | betaine aldehyde + H2O + NAD+ -> glycine betaine + 2 H+ + NADH | cytosol | 1.2.1.8 | ECP02994831_RS02615 | -
BETALDHy: betaine-aldehyde dehydrogenase | betaine aldehyde + H2O + NADP+ -> glycine betaine + 2 H+ + NADPH | cytosol | 1.2.1.8 | ECP02994831_RS02615 | -
HSDx: homoserine dehydrogenase (NADH) | L-homoserine + NAD+ <-> L-Aspartate 4-semialdehyde + H+ + NADH | cytosol | 1.1.1.3 | 1125648.3.202_1.peg or 1125648.3.4539_1.peg | -
HSDy: homoserine dehydrogenase (NADPH) | L-homoserine + NADP+ <-> L-Aspartate 4-semialdehyde + H+ + NADPH | cytosol | 1.1.1.3 | 1125648.3.202.peg or 1125648.3.4539.peg | -
HSK: homoserine kinase | ATP + L-homoserine -> ADP + H+ + O-phosphonato-L-homoserine(2-) | cytosol | 2.7.1.39 | 1125648.3.203_6.peg | -
THRS: Threonine Synthase | H2O + O-phosphonato-L-homoserine(2-) -> phosphate + L-threonine | cytosol | 4.2.3.1 | 1125648.3.204.peg | -
THRAi: Threonine aldolase | L-threonine -> Acetaldehyde + Glycine | cytosol | - | 1125648.3.1083.peg | -
GCCa: glycine-cleavage complex | Glycine + H+ + Lipoylprotein -> S-Aminomethyldihydrolipoylprotein + CO2 | cytosol | 1.4.4.2 | ECP02994831_RS17355 | -
GCCb: glycine cleavage complex | S-Aminomethyldihydrolipoylprotein + 5,6,7,8-Tetrahydrofolate -> Dihydrolipolprotein + 5,10-Methylenetetrahydrofolate + Ammonium | cytosol | 2.1.2.10 | ECP02994831_RS17365 and ECP02994831_RS17360 | -
GCCc: glycine-cleavage complex | Dihydrolipolprotein + NAD+ -> H+ + Lipoylprotein + NADH | cytosol | 1.8.1.4 | ECP02994831_RS01600 or (ECP02994831_RS17355 and ECP02994831_RS17360) or (unknown gene and ECP02994831_RS17360 and unknown gene) | -
GHMT2r: Glycine Hydroxymethyltransferase, Reversible | L-serine + 5,6,7,8-Tetrahydrofolate <-> Glycine + H2O + 5,10-Methylenetetrahydrofolate | cytosol | 2.1.2.1 | 1125648.3.2987.peg | -
GLYAT: glycine C-acetyltransferase | Acetyl-CoA + Glycine <-> L-2-amino-3-oxobutanoic acid + CoA | cytosol | 2.3.1.29 | 1125648.3.3479_5.peg or 1125648.3.4162_4.peg | -
THRD: L-threonine dehydrogenase | NAD+ + L-threonine -> L-2-amino-3-oxobutanoic acid + H+ + NADH | cytosol | 1.1.1.103 | 1125648.3.4161.peg | -
THRD_L: L-Threonine Deaminase | L-threonine -> 2-Oxobutanoate + Ammonium | cytosol | 4.3.1.19 | 1125648.3.3638_2.peg or 1125648.3.4363_3.peg | -
PGCDr: 3-Phospho-D-glycerateNAD+ 2-oxidoreductase | 3-Phospho-D-glycerate + NAD+ <-> 3-phosphonatooxypyruvate(3-) + H+ + NADH | cytosol | 1.1.1.95 | 1125648.3.1448.peg | -
PSERT: Phosphoserine Transaminase | 3-phosphonatooxypyruvate(3-) + L-glutamate -> 2-Oxoglutarate + O-Phospho-L-serine | cytosol | 2.6.1.52 | 1125648.3.1167_2.peg | -
PSP_L: Phosphoserine Phosphatase (L-Serine) | H2O + O-Phospho-L-serine -> phosphate + L-serine | cytosol | 3.1.3.3 | 1125648.3.185_4.peg | -
SERD_D: d_Serine deaminase | D-serine -> Ammonium + Pyruvate | cytosol | 4.3.1.18 | ECP02994831_RS14095 | -